Cysteine and methionine metabolism in Bacillus toyonensis
Subsystem of 155322.0 (lanl/friendlyNets), a genome-scale metabolic model of Bacillus toyonensis. It holds 32 reactions and 42 genes.
The model file names no subsystems; reactions are grouped by the subsystem or pathway that their identifiers have in BiGG, VMH, KEGG or MetaCyc, so a group may be only a fragment of its pathway.

reaction | equation | compartment | EC | gene rule | PMID
acetyl-CoA:L-serine O-acetyltransferase | Acetyl-CoA + L-Serine → CoA + O-Acetyl-L-serine | cytosol | 2.3.1.30 | QHA15609.1 | -
O3-acetyl-L-serine:hydrogen-sulfide 2-amino-2-carboxyethyltransferase | H2S + O-Acetyl-L-serine → Acetate + L-Cysteine | cytosol | 2.5.1.47, 2.5.1.65 | QHA15589.1 or QHA17113.1 or QHA18152.1 | -
O-Acetyl-L-homoserine succinate-lyase (adding cysteine) | L-Cysteine + O-Acetyl-L-homoserine ⇌ Acetate + H+ + Cystathionine | cytosol | 2.5.1.48 | QHA19412.1 | -
RXN-721 | L-Cysteine + O-Acetyl-L-homoserine ⇌ Acetate + H+ + (2R)-2-azaniumyl-4-{[(2R)-2-azaniumyl-2-carboxylatoethyl]sulfanyl}butanoate | cytosol | - | QHA19412.1 | -
O-Succinyl-L-homoserine succinate-lyase (adding cysteine) | L-Cysteine + O-Succinyl-L-homoserine ⇌ Succinate + H+ + (2R)-2-azaniumyl-4-{[(2R)-2-azaniumyl-2-carboxylatoethyl]sulfanyl}butanoate | cytosol | 2.5.1.48, 4.2.99.9 | QHA20461.1 or QHA19412.1 | -
L-Cysteine hydrogen-sulfide-lyase (deaminating; pyruvate-forming) | H2O + L-Cysteine → NH3 + Pyruvate + H+ + H2S | cytosol | 4.1.99.1, 4.4.1.1, 4.4.1.28 | QHA19522.1 | -
D-cysteine sulfide-lyase (deaminating; pyruvate-forming) | D-Cysteine + H2O ⇌ NH3 + Pyruvate + H+ + H2S | cytosol | 4.4.1.15 | QHA18377.1 | -
O4-succinyl-L-homoserine:hydrogen sulfide S-(3-amino-3-carboxypropyl)transferase | O-Succinyl-L-homoserine + H2S → Succinate + Homocysteine | cytosol | 2.5.1.-, 2.5.1.48 | QHA20461.1 or QHA19412.1 | -
5-Methyltetrahydropteroyltri-L-glutamate:L-homocysteine S-methyltransferase | Homocysteine + 5-Methyltetrahydropteroyltri-L-glutamate ⇌ L-Methionine + Tetrahydropteroyltri-L-glutamate | cytosol | 2.1.1.14 | QHA19113.1 | -
ATP:L-methionine S-adenosyltransferase | H2O + ATP + L-Methionine → Phosphate + PPi + S-Adenosyl-L-methionine + H+ | cytosol | 2.5.1.6 | QHA19905.1 | -
S-Adenosyl-L-methionine:DNA (cytosine-5-)-methyltransferase | DNA cytosine + S-Adenosyl-L-methionine → DNA 5-methylcytosine + S-Adenosyl-homocysteine + H+ | cytosol | 2.1.1.37 | QHA19525.1 | -
S-Adenosyl-L-homocysteine homocysteinylribohydrolase | H2O + S-Adenosyl-homocysteine ⇌ Adenine + S-Ribosylhomocysteine | cytosol | 3.2.2.9 | QHA19524.1 | -
Methylthioadenosine methylthioribohydrolase | 5-Methylthioadenosine + H2O ⇌ Adenine + 5-Methylthio-D-ribose | cytosol | 3.2.2.16, 3.2.2.9 | QHA19524.1 and QHA19524.1 | -
ATP:S5-methyl-5-thio-D-ribose 1-phosphotransferase | ATP + 5-Methylthio-D-ribose → ADP + H+ + methylthioribose-1-phosphate | cytosol | 2.7.1.100 | QHA15848.1 or QHA19145.1 | -
5-Methylthio-5-deoxy-D-ribose-1-phosphate ketol-isomerase | methylthioribose-1-phosphate ⇌ methylthioribulose-1-phosphate | cytosol | 5.3.1.23 | QHA15849.1 or QHA19144.1 | -
S-Methyl-5-thio-D-ribulose-1-phosphate hydro-lyase | methylthioribulose-1-phosphate → 2,3-diketo5-methylthio-1-phosphopentane + H2O | cytosol | 4.2.1.109 | QHA19149.1 | -
2,3-diketo-5-methylthiopentyl-1-phosphate keto---enol-isomerase | 2,3-diketo5-methylthio-1-phosphopentane ⇌ 2-Hydroxy-3-keto-5-methylthiopentenyl-1-phosphate | cytosol | 3.1.3.77, 5.3.2.5 | QHA19147.1 | -
2-hydroxy-5-(methylthio)-3-oxopent-1-enyl phosphate phosphohydrolase | 2-Hydroxy-3-keto-5-methylthiopentenyl-1-phosphate + H2O → Phosphate + 1,2-dihydroxy-3-keto-5-methylthiopentene | cytosol | 3.1.3.77, 3.1.3.87 | QHA19148.1 | -
1,2-dihydroxy-5-(methylthio)pent-1-en-3-one:oxygen oxidoreductase (formate-forming) | 1,2-dihydroxy-3-keto-5-methylthiopentene + O2 → Formate + 2 H+ + 4-methylthio 2-oxobutyrate | cytosol | 1.13.11.54 | QHA19150.1 | -
2-keto-4-methylthiobutyrate transamination | 4-methylthio 2-oxobutyrate + L-Glutamate ⇌ 2-Oxoglutarate + L-Methionine | cytosol | 2.6.1.5, 2.6.1.57 | QHA19146.1 | -
L-Cysteine:2-oxoglutarate aminotransferase | 2-Oxoglutarate + L-Cysteine ⇌ Mercaptopyruvate + L-Glutamate | cytosol | 2.6.1.1, 2.6.1.3 | QHA16911.1 or QHA17977.1 or QHA16038.1 or QHA17265.1 or QHA17835.1 or QHA18870.1 or QHA18267.1 or QHA17861.1 or QHA17917.1 or QHA17343.1 | -
L-methionine:oxidized-thioredoxin S-oxidoreductase | H2O + L-Methionine + trdox ⇌ L-Methionine S-oxide + trdrd | cytosol | 1.8.4.13, 1.8.4.14 | QHA19777.1 or QHA17123.1 or QHA20492.1 | -
O-acetyl-L-homoserine acetate-lyase (L-homocysteine forming) | O-Acetyl-L-homoserine + H2S2O3 + trdrd → Acetate + H+ + Sulfite + Homocysteine + trdox | cytosol | - | QHA20461.1 or QHA19412.1 | -
5-Methyltetrahydrofolate:L-homocysteine S-methyltransferase | Homocysteine + 5-Methyltetrahydrofolate ⇌ L-Methionine + Tetrahydrofolate | cytosol | 2.1.1.13 | QHA19410.1 | -
L-methionine methanethiol-lyase (deaminating;2-oxobutanoate-forming) | H2O + L-Methionine ⇌ MTTL + NH3 + 2-Oxobutyrate | cytosol | 4.4.1.11 | QHA19778.1 | -
S-Adenosyl-L-homocysteine hydrolase | H2O + S-Adenosyl-homocysteine → Homocysteine + Adenosine | cytosol | 3.3.1.1 | - | -
S-adenosyl-L-methionine carboxy-lyase [(5-deoxy-5-adenosyl)(3-aminopropyl)methylsulfonium-forming] | S-Adenosyl-L-methionine + H+ → CO2 + S-Adenosylmethioninamine | cytosol | 4.1.1.50 | QHA20281.1 or QHA19709.1 | -
S-Adenosylmethioninamine:putrescine 3-aminopropyltransferase | S-Adenosylmethioninamine + Putrescine → H+ + 5-Methylthioadenosine + Spermidine | cytosol | 2.5.1.16 | QHA20426.1 or QHA20280.1 | -
O-acetyl-L-homoserine:hydrogen sulfide S-(3-amino-3-carboxypropyl)transferase | H2S + O-Acetyl-L-homoserine → Acetate + Homocysteine | cytosol | 2.5.1.49, 4.2.99.10 | QHA20461.1 or QHA19412.1 | -
Acetyl-CoA:L-homoserine O-acetyltransferase | Acetyl-CoA + L-Homoserine → CoA + O-Acetyl-L-homoserine | cytosol | 2.3.1.31 | QHA19874.1 | -
Succinyl-CoA:L-homoserine O-succinyltransferase | Succinyl-CoA + L-Homoserine → CoA + O-Succinyl-L-homoserine | cytosol | 2.3.1.46 | QHA20460.1 | -
O-Succinyl-L-homoserine succinate-lyase (deaminating; 2-oxobutanoate-forming) | H2O + O-Succinyl-L-homoserine → NH3 + Succinate + H+ + 2-Oxobutyrate | cytosol | 2.5.1.48, 4.3.1.- | QHA19412.1 | -